KpSC_pan-metabolic_model_v1 (kelwyres/KpSC-pan-metabolic-model): Folate Metabolism
Organism: Klebsiella pneumoniae subsp. pneumoniae MGH 78578
6 reactions and 8 genes.
The model file names no subsystems; reactions are grouped by the subsystem or pathway that their identifiers have in BiGG, VMH, KEGG or MetaCyc, so a group may be only a fragment of its pathway.

reaction | equation | compartment | EC | gene rule | PMID
GCALDD: Glycolaldehyde dehydrogenase | Glycolaldehyde + H2O + NAD+ -> Glycolate C2H3O3 + 2 H+ + NADH | cytosol | 1.2.1.21 | aldA | -
FTHFD: Formyltetrahydrofolate deformylase | 10-Formyltetrahydrofolate + H2O -> Formate + H+ + 5,6,7,8-Tetrahydrofolate | cytosol | 3.5.1.10 | purU | -
GLYCL: Glycine Cleavage System | Glycine + NAD+ + 5,6,7,8-Tetrahydrofolate -> CO2 + 5,10-Methylenetetrahydrofolate + NADH + Ammonium | cytosol | 1.4.4.2, 1.8.1.4, 2.1.2.10 | gcvH and lpdA and gcvP and gcvT | -
MTHFD: Methylenetetrahydrofolate dehydrogenase (NADP) | 5,10-Methylenetetrahydrofolate + NADP+ <-> 5,10-Methenyltetrahydrofolate + NADPH | cytosol | 1.5.1.5 | folD | -
MTHFC: Methenyltetrahydrofolate cyclohydrolase | H2O + 5,10-Methenyltetrahydrofolate <-> 10-Formyltetrahydrofolate + H+ | cytosol | 1.5.1.15, 3.5.4.9 | folD | -
MTHFR2: 5,10-methylenetetrahydrofolate reductase (NADH) | 2 H+ + 5,10-Methylenetetrahydrofolate + NADH -> 5-Methyltetrahydrofolate + NAD+ | cytosol | 1.5.1.20 | metF | -